Taurine and hypotaurine metabolism in Methanobacterium sp. (strain AL-21)
Subsystem of Path2Models BMID000000141961, a genome-scale metabolic model of Methanobacterium sp. (strain AL-21). It holds 5 reactions and 4 genes.
The model assigns no subsystems; reactions are grouped by the KEGG pathway of their KEGG reaction, so a group may be only a fragment of its pathway. Arrows are two-way because the pipeline did not curate directions.

1. 3-Sulfo-L-alanine carboxy-lyase (taurine-forming) (MNXR3211_i), EC 4.1.1.-, 4.1.1.15, 4.1.1.29
   H(+) + L-cysteate(1-) <=> CO(2) + taurine  (intracellular)
   Genes: Metbo_1424 or Metbo_1654
   KEGG R01682

2. 3-Sulfino-L-alanine carboxy-lyase (MNXR215_i), EC 4.1.1.15, 4.1.1.29
   H(+) + 3-sulfino-L-alanine <=> CO(2) + hypotaurine zwitterion  (intracellular)
   Genes: Metbo_1424 or Metbo_1654
   KEGG R02466

3. L-glutamate:NAD+ oxidoreductase (deaminating) (MNXR32818_i), EC 1.4.1.2, 1.4.1.3, 1.4.1.4
   H2O + NAD(+) + L-glutamate <=> H(+) + NADH(2-) + NH4(+) + 2-oxoglutarate  (intracellular)
   Genes: Metbo_0713
   KEGG R00243

4. ATP:acetate phosphotransferase (MNXR390_i), EC 2.7.2.1, 2.7.2.15
   acetyl phosphate(2-) + ADP <=> acetate + ATP  (intracellular)
   KEGG R00315

5. acetyl-CoA:phosphate acetyltransferase (MNXR4502_i), EC 2.3.1.8
   CoA + acetyl phosphate(2-) <=> acetyl-CoA(4-) + phosphate  (intracellular)
   Genes: MetaCyc_GI5U_697_MONOMER
   KEGG R00230